One subsystem of Path2Models BMID000000142622, a genome-scale metabolic model of Mycobacterium tuberculosis RGTB423: 5 reactions and 7 genes.
The model assigns no subsystems; reactions are grouped by the KEGG pathway of their KEGG reaction, so a group may be only a fragment of its pathway. Arrows are two-way because the pipeline did not curate directions.

- H(+) + 3-Hydroxy-5,9,17-trioxo-4,5:9,10-disecoandrosta-1(10),2-dien-4-oate <=> 3,4-dihydroxy-9,10-secoandrosta-1,3,5(10)-triene-9,17-dione + dioxygen in the intracellular. 3,4-Dihydroxy-9,10-secoandrosta-1,3,5(10)-triene-9,17-dione:oxygen 4,5-oxidoreductase (decyclizing) (EC 1.13.11.25), encoded by MRGA423_22550.
- H(+) + H2O + 3,4-dihydroxy-9,10-secoandrosta-1,3,5(10)-triene-9,17-dione + flavin mononucleotide <=> FMNH2 + dioxygen + 3-hydroxy-9,10-secoandrosta-1,3,5(10)-triene-9,17-dione in the intracellular. 3-hydroxy-9,10-secoandrosta-1,3,5(10)-triene-9,17-dione,FMNH2:oxygen oxidoreductase (EC 1.14.14.12), encoded by MRGA423_22545 or MRGA423_22560.
- H2O + 3-oxocholest-4-en-26-ol + NAD(+) <=> H(+) + NADH(2-) + dioxygen + cholest-4-en-3-one in the intracellular. cholest-4-en-3-one,NADH:oxygen oxidoreductase (26-hydroxylating) (EC 1.14.13.141), encoded by MRGA423_22410 or MRGA423_22200.
- H(+) + NADH(2-) + cholest-4-en-3-one <=> cholesterol + NAD(+) in the intracellular. cholesterol:NAD+ 3-oxidoreductase (EC 1.1.1.145, 5.3.3.1), encoded by MRGA423_06915.
- H2O + 3-Hydroxy-5,9,17-trioxo-4,5:9,10-disecoandrosta-1(10),2-dien-4-oate <=> H(+) + 2-Hydroxy-cis-hex-2,4-dienoate + 9,17-dioxo-1,2,3,4,10,19-hexanorandrostan-5-oate in the intracellular. 4,5:9,10-diseco-3-hydroxy-5,9,17-trioxoandrosta-1(10),2-diene-4-oate hydrolase ( (2Z,4Z)-2-hydroxyhexa-2,4-dienoate-forming) (EC 3.7.1.17), encoded by MRGA423_22555.

Genes: MRGA423_22410, MRGA423_22200, MRGA423_22545, MRGA423_22560, MRGA423_22550, MRGA423_22555, MRGA423_06915

Subsystem: Steroid degradation